Valine, leucine, and isoleucine metabolism in Enterococcus faecalis B1327
Subsystem of AGORA2 Enterococcus faecalis B1327, a genome-scale metabolic model of Enterococcus faecalis B1327, version 2.01. It holds 14 reactions and 7 genes.

reaction | equation | compartment | EC | gene rule | PMID
2MEBCOADH: (S)-2-methylbutanoyl-CoA:enzyme N6-(dihydrolipoyl)lysine S-(2-methylbutanoyl)transferase | 2-methylbutanoyl-CoA(4-) + dihydrolipoamide <=> S-(2-Methylbutanoyl)-dihydrolipoamide + CoA | cytosol | 2.3.1.168 | QAI_RS10920 | -
3MEBCOADH: 3-methylbutanoyl-CoA:enzyme N6-(dihydrolipoyl)lysine | dihydrolipoamide + Isovaleryl-CoA <=> S-(2-Methylbutanoyl)-dihydrolipoamide + CoA | cytosol | 2.3.1.168 | QAI_RS10920 | -
LPAMMBT2 | 2-Methyl-1-hydroxybutyl-TPP + lipoamide <=> S-(2-Methylbutanoyl)-dihydrolipoamide + Thiamine diphosphate | cytosol | 1.2.4.4 | QAI_RS10930 and QAI_RS10925 | -
3MOBDC2: Branched-chain alpha-keto acid dehydrogenase, E1 component, beta subunit (EC 1.2.4.4) | 3-methyl-2-oxobutanoate + H+ + Thiamine diphosphate => 2-Methyl-1-hydroxypropyl-TPP + CO2 | cytosol | 1.2.4.4 | QAI_RS10930 and QAI_RS10925 | -
LPAMMPT | 2-Methyl-1-hydroxypropyl-TPP + lipoamide <=> S-(2-Methylpropanoyl)-dihydrolipoamide + Thiamine diphosphate | cytosol | 1.2.4.4 | QAI_RS10930 and QAI_RS10925 | -
DHLCOALT: 2-methylpropanoyl-coa[c]:enzyme N6-(dihydrolipoyl)lysine | dihydrolipoamide + isobutyryl-CoA(4-) <=> S-(2-Methylpropanoyl)-dihydrolipoamide + CoA | cytosol | 2.3.1.168 | QAI_RS10920 | -
3MOPDC2: 3 methyl 2 oxopentanoate decarboxylase | 3-methyl-2-oxopentanoate + H+ + Thiamine diphosphate => 2-Methyl-1-hydroxybutyl-TPP + CO2 | cytosol | 1.2.4.4 | QAI_RS10925 and QAI_RS10930 | -
4MOPDC2: 4-methyl-2-oxopentanoate decarboxylase | 4-methyl-2-oxopentanoate + H+ + Thiamine diphosphate => 3-Methyl-1-hydroxybutyl-TPP + CO2 | cytosol | 1.2.4.4 | QAI_RS10930 and QAI_RS10925 | -
LPAMMBT | 3-Methyl-1-hydroxybutyl-TPP + lipoamide <=> S-(3-Methylbutanoyl)-dihydrolipoamide + Thiamine diphosphate | cytosol | 1.2.4.4 | QAI_RS10925 and QAI_RS10930 | -
ACLS_a: pyruvatethiamin diphosphate acetaldehydetransferase | H+ + Pyruvate + Thiamine diphosphate => CO2 + Hydroxy ethyl Thiamin diphosphate | cytosol | 2.2.1.6 | QAI_RS08780 or (QAI_RS09475 and QAI_RS09470) | -
LPAMS: Lipoamide synthase | S-Acetyldihydrolipoamide + Thiamine diphosphate => Hydroxy ethyl Thiamin diphosphate + lipoamide | cytosol | 1.2.4.1 | QAI_RS09470 and QAI_RS09475 | -
ILETA: Isoleucine Transaminase | 2-Oxoglutarate + L-isoleucine <=> 3-methyl-2-oxopentanoate + L-glutamate | cytosol | 2.6.1.42 | 1151210.3.1469_18.peg | -
LEUTA: Leucine Transaminase | 2-Oxoglutarate + L-leucine <=> 4-methyl-2-oxopentanoate + L-glutamate | cytosol | 2.6.1.42, 2.6.1.6, 2.6.1.67 | 1151210.3.1469_18.peg | -
VALTA: Valine Transaminase | 2-Oxoglutarate + L-valine <=> 3-methyl-2-oxobutanoate + L-glutamate | cytosol | 2.6.1.42, 2.6.1.6 | 1151210.3.1469_18.peg | -